Bisphenol degradation in Thermosipho melanesiensis (strain BI429 / DSM 12029)
Subsystem of Path2Models BMID000000141767, a genome-scale metabolic model of Thermosipho melanesiensis (strain BI429 / DSM 12029). It holds 1 reaction and 1 gene.
The model assigns no subsystems; reactions are grouped by the KEGG pathway of their KEGG reaction, so a group may be only a fragment of its pathway. Arrows are two-way because the pipeline did not curate directions.

- H(+) + NADH(2-) + 4'-hydroxyacetophenone <=> 4-(1-hydroxyethyl)phenol + NAD(+) in the intracellular. R06891 (EC 1.1.1.-), encoded by Tmel_0807.